# De Novo Triacylglycerol Biosynthesis TG(i-21:0/12:0/16:0) (SMP0103968, PW105008)

Organism: Mus musculus
Category: Metabolic

## Summary
A triglyceride (TG, triacylglycerol, TAG, or triacylglyceride) is an ester derived from glycerol and three fatty acids. Triglycerides are the main constituents of body fat in humans and other animals, as well as vegetable fat. They are also present in the blood to enable the bidirectional transference of adipose fat and blood glucose from the liver, and are a major component of human skin oils (Wikipedia). De novo biosynthesis of triglycerides is also known as the phosphatidic acid pathway, and it is mainly associated with the liver and adipose tissue. All membrane-localized enzymes are coloured dark green in the image. First, dihydroxyacetone phosphate (or glycerone phosphate) from glycolysis is used by the cytosolic enzyme glycerol-3-phosphate dehydrogenase [NAD(+)] to synthesize sn-glycerol 3-phosphate. Second, the mitochondrial outer membrane enzyme glycerol-3-phosphate acyltransferase esterifies an acyl-group to the sn-1 position of sn-glycerol 3-phosphate to form 1-acyl-sn-glycerol 3-phosphate (lysophosphatidic acid or LPA). The next three steps are localized to the endoplasmic reticulum membrane. The enzyme 1-acyl-sn-glycerol-3-phosphate acyltransferase converts LPA into phosphatidic acid (1,2-diacyl-sn-glycerol 3-phosphate) by esterifying an acyl-group to the sn-2 position of the glycerol backbone. Next, magnesium-dependent phosphatidate phosphatase catalyzes the conversion of phosphatidic acid into diacylglycerol. Last, the enzyme diacylglycerol O-acyltransferase synthesizes triacylglycerol from diacylglycerol and a fatty acyl-CoA.

## Steps
1. NADH + Dihydroxyacetone phosphate + Hydrogen Ion => NAD + Glycerol 3-phosphate; catalysed by Glycerol-3-phosphate dehydrogenase [NAD(+)], cytoplasmic (Gpd1)
2. Isoheneicosanoyl-CoA + Glycerol 3-phosphate => Coenzyme A + LPA(i-21:0/0:0); catalysed by Glycerol-3-phosphate acyltransferase 1, mitochondrial (Gpam)
3. Transport: LPA(i-21:0/0:0) [Mitochondrial Outer Membrane] => LPA(i-21:0/0:0) [Endoplasmic Reticulum Membrane]
4. LPA(i-21:0/0:0) + Lauroyl-CoA => Coenzyme A + PA(i-21:0/12:0); catalysed by 1-acyl-sn-glycerol-3-phosphate acyltransferase beta (Agpat2)
5. Water + PA(i-21:0/12:0) => DG(i-21:0/12:0/0:0) + Phosphate; catalysed by Phosphatidate phosphatase LPIN1 (Lpin1)
6. DG(i-21:0/12:0/0:0) + Palmityl-CoA => Coenzyme A + TG(i-21:0/12:0/16:0); catalysed by Diacylglycerol O-acyltransferase 1 (Dgat1)

## Linked pathways
Glycolysis via Dihydroxyacetone phosphate

## Proteins
Diacylglycerol O-acyltransferase 1 (Dgat1, Q9Z2A7); Glycerol-3-phosphate acyltransferase 1, mitochondrial (Gpam, Q61586); Phosphatidate phosphatase LPIN1 (Lpin1, Q91ZP3); 1-acyl-sn-glycerol-3-phosphate acyltransferase beta (Agpat2, Q8K3K7); Glycerol-3-phosphate dehydrogenase [NAD(+)], cytoplasmic (Gpd1, P13707)

## Metabolites
Coenzyme A; DG(i-21:0/12:0/0:0); Dihydroxyacetone phosphate; Glycerol 3-phosphate; Hydrogen Ion; Isoheneicosanoyl-CoA; LPA(i-21:0/0:0); Lauroyl-CoA; NAD; NADH; PA(i-21:0/12:0); Palmityl-CoA; Phosphate; TG(i-21:0/12:0/16:0); Water